2016_06_23_gapped_meoh_producing (austinmprince/SystemsBio): TCA Cycle
Organism: an organism or community that the file does not name
4 reactions and 9 genes.

- NAD + Dihydrolipoamide <=> H+ + NADH + Lipoamide in the cytosol. Dihydrolipoamide:NAD+ oxidoreductase (EC 1.8.1.4), encoded by MMP1332.
- L-Malate <=> Fumarate + H2O in the cytosol. (S)-Malate hydro-lyase (EC 4.2.1.2), encoded by MMP0130 or MMP1548.
- CoA + Succinate + ATP <=> Phosphate + ADP + Succinyl-CoA in the cytosol. Succinate:CoA ligase (ADP-forming) (EC 6.2.1.4, 6.2.1.5), encoded by MMP1105 and MMP0955.
- H+ + CO2 + Reducedferredoxin + Succinyl-CoA <=> CoA + 2-Oxoglutarate + Oxidizedferredoxin in the cytosol. 2-oxoglutarate synthase (rev) (EC 1.2.7.3), encoded by MMP1687 and MMP1316 and MMP0003 and MMP1315.

Genes: MMP1332, MMP0130, MMP1548, MMP1105, MMP0955, MMP1687, MMP1316, MMP0003, MMP1315